One subsystem of AGORA2 Escherichia coli TA007, a genome-scale metabolic model of Escherichia coli TA007, version 2.01: 13 reactions and 10 genes.

1. 3,4-Dihydroxy-2-butanone-4-phosphate synthase, EC 4.1.99.12
   D-ribulose 5-phosphate(2-) => 3,4-dihydroxy-2-butanone 4-phosphate + Formate + proton  (cytosol)
   Genes: 656429.3.2250_6.peg

2. riboflavin synthase, EC 2.5.1.9
   4-(1-D-Ribitylamino)-5-aminouracil + 3,4-dihydroxy-2-butanone 4-phosphate => 6,7-Dimethyl-8-(1-D-ribityl)lumazine + 2 Water + hydrogenphosphate  (cytosol)
   Genes: 656429.3.1785_8.peg

3. riboflavin synthase, EC 2.5.1.9
   2 6,7-Dimethyl-8-(1-D-ribityl)lumazine => 4-(1-D-Ribitylamino)-5-aminouracil + Riboflavin  (cytosol)
   Genes: 656429.3.139_10.peg

4. Riboflavin Kinase, EC 2.7.1.26
   ATP + Riboflavin => ADP + FMN + proton  (cytosol)
   Genes: 656429.3.3322_17_19.peg

5. FMN Adenylyltransferase, EC 2.7.7.2
   ATP + FMN + proton => Flavin adenine dinucleotide oxidized + Diphosphate  (cytosol)
   Genes: 656429.3.3322_17_19.peg

6. FMN reductase, EC 1.5.1.29
   FMN + proton + Nicotinamide adenine dinucleotide - reduced => Reduced FMN + Nicotinamide adenine dinucleotide  (cytosol)
   Genes: ERHG_RS19585

7. diaminohydroxyphosphoribosylaminopryrimidine deaminase (25drapp), EC 3.5.4.26
   2,5-Diamino-6-(ribosylamino)-4-(3H)-pyrimidinone 5-phosphate + Water + proton => 5-Amino-6-(5-phosphoribosylamino)uracil + Ammonium  (cytosol)
   Genes: 656429.3.1784_2_5.peg

8. 5-amino-6-(5-phosphoribosylamino)uracil reductase, EC 1.1.1.193
   5-Amino-6-(5-phosphoribosylamino)uracil + proton + Nicotinamide adenine dinucleotide phosphate - reduced => 5-Amino-6-(5-phosphoribitylamino)uracil + Nicotinamide adenine dinucleotide phosphate  (cytosol)
   Genes: 656429.3.1784_2_5.peg

9. pyrimidine phosphatase, EC 3.1.3.-
   5-Amino-6-(5-phosphoribitylamino)uracil + Water => 4-(1-D-Ribitylamino)-5-aminouracil + hydrogenphosphate  (cytosol)

10. Ferroxidase, EC 1.16.3.1
   4 Fe2+ + 4 proton + O2 => 4 Fe3+ + 2 Water  (cytosol)
   Genes: ERHG_RS03215

11. GTP cyclohydrolase II, EC 3.5.4.25
   GTP + 3 Water => 2,5-Diamino-6-hydroxy-4-(5-phosphoribosylamino)-pyrimidine + Formate + 2 proton + Diphosphate  (cytosol)
   Genes: 656429.3.550.peg

12. diaminohydroxyphosphoribosylaminopyrimidine deaminase, EC 3.5.4.26
   2,5-Diamino-6-hydroxy-4-(5-phosphoribosylamino)-pyrimidine + Water + proton => 5-Amino-6-(5-phosphoribosylamino)uracil + Ammonium  (cytosol)
   Genes: ERHG_RS15660 and ERHG_RS15660

13. GTP diphosphokinase, EC 2.7.6.5
   ATP + GTP => AMP + Guanosine 3-diphosphate 5-triphosphate + proton  (cytosol)
   Genes: ERHG_RS10915

Genes: 656429.3.1784_2_5.peg, 656429.3.2250_6.peg, ERHG_RS15660, ERHG_RS03215, 656429.3.3322_17_19.peg, ERHG_RS19585, 656429.3.550.peg, ERHG_RS10915, 656429.3.1785_8.peg, 656429.3.139_10.peg

Subsystem: Vitamin B2 metabolism